AGORA2 Escherichia coli TW14425: Cell wall biosynthesis
Organism: Escherichia coli TW14425
36 reactions and 22 genes.

1. Ethanolamine ammonia-lyase, EC 4.3.1.7
   Ethanolamine => Acetaldehyde + Ammonium  (cytosol)
   Genes: TW14425_RS0105650 or TW14425_RS0105655

2. glucosamine-1-phosphate N-acetyltransferase, EC 2.3.1.157
   Acetyl-CoA + D-Glucosamine 1-phosphate => N-Acetyl-D-glucosamine 1-phosphate + CoA + H+  (cytosol)
   Genes: 913087.3.3157_5_4.peg

3. glutamine synthetase (uaaAgld), EC 6.3.1.2
   ATP + Ammonium + Undecaprenyl-diphospho-N-acetylmuramoyl-(N-acetylglucosamine)-L-alanyl-D-glutamyl-L-lysyl-D-alanyl-D-alanine => ADP + H+ + phosphate + Undecaprenyl-diphospho-N-acetylmuramoyl-(N-acetylglucosamine)-L-alanyl-D-glutaminyl-L-lysyl-D-alanyl-D-alanine  (cytosol)
   Genes: TW14425_RS0121250

4. 3-hydroxybutyryl-CoA dehydrogenase, EC 1.1.1.157
   3-hydroxyadipyl-CoA + NAD+ => 2 H+ + NADH + 3-Oxoadipyl-CoA  (cytosol)

5. Hexadecanoyl(palmitoyl)-glycerol-3-phosphate O-acyltransferase
   Glycerol 3-phosphate + fa6coa,Iso-C16:0 CoA Isohexadecanoyl-CoA <=> 1-hexadecanoyl-sn-glycerol 3-phosphate + CoA  (cytosol)
   Genes: TW14425_RS0114505 or (TW14425_RS0103295 and TW14425_RS0110105)

6. phosphoglucosamine mutase, EC 5.4.2.10
   D-Glucosamine 1-phosphate <=> D-Glucosamine 6-phosphate  (cytosol)
   Genes: 913087.3.1854_3.peg

7. Stearoyl-glycerol-3-phosphate O-acyltransferase
   Glycerol 3-phosphate + Stearoyl-CoA (n-C18:0CoA) => 1-octadecanoyl-sn-glycerol 3-phosphate + CoA  (cytosol)
   Genes: TW14425_RS0114505 or (TW14425_RS0110105 and TW14425_RS0103295)

8. Tetradecanoyl-CoA(myristoyl)-glycerol-3-phosphate O-acyltransferase
   Glycerol 3-phosphate + Tetradecanoyl-CoA (n-C14:0CoA) <=> 1-tetradecanoyl-sn-glycerol 3-phosphate + CoA  (cytosol)
   Genes: TW14425_RS0114505 or (TW14425_RS0110105 and TW14425_RS0103295)

9. dTDP-4-amino-4,6-dideoxy-D-glucose transaminase, EC 2.6.1.59
   dTDP-4-dehydro-6-deoxy-alpha-D-glucose(2-) + L-glutamate => 2-Oxoglutarate + dTDP-4-amino-4,6-dideoxy-D-galactose  (cytosol)
   Genes: TW14425_RS0121010

10. dTDP-4-amino-4,6-dideoxy-D-glucose acetyltransferase, EC 2.3.1.210
   Acetyl-CoA + dTDP-4-amino-4,6-dideoxy-D-galactose => CoA + dTDP-4-acetamido-4,6-dideoxy-D-galactose + H+  (cytosol)
   Genes: TW14425_RS0121015

11. DTDP-4-Dehydrorhamnose 3, 5-Epimerase, EC 5.1.3.13
   dTDP-4-dehydro-6-deoxy-alpha-D-glucose(2-) => dTDP-4-dehydro-6-deoxy-L-mannose(2-)  (cytosol)

12. myristoyl-lipoteichoic acid synthesis (n=24), linked, N-acetylglucosamine substituted, EC 2.7.8.-
   Myristoyllipoteichoic acid (n=24), linked, unsubstituted + 24 UDP-N-acetyl-alpha-D-glucosamine(2-) <=> 24 H+ + Myristoyllipoteichoic acid (n=24), linked, N-acetyl-D-glucosamine + 24 UDP  (cytosol)
   Genes: TW14425_RS0121045

13. palmitoyl-lipoteichoic acid synthesis (n=24), linked, N-acetylglucosamine substituted, EC 2.7.8.-
   Palmitoyllipoteichoic acid (n=24), linked, unsubstituted + 24 UDP-N-acetyl-alpha-D-glucosamine(2-) <=> 24 H+ + Palmitoyllipoteichoic acid (n=24), linked, N-acetyl-D-glucosamine + 24 UDP  (cytosol)
   Genes: TW14425_RS0121045

14. stearoyl-lipoteichoic acid synthesis (n=24), linked, N-acetylglucosamine substituted, EC 2.7.8.-
   Stearoyllipoteichoic acid (n=24), linked, unsubstituted + 24 UDP-N-acetyl-alpha-D-glucosamine(2-) <=> 24 H+ + Stearoyllipoteichoic acid (n=24), linked, N-acetyl-D-glucosamine + 24 UDP  (cytosol)
   Genes: TW14425_RS0121045

15. anteisopentadecanoyl-lipoteichoic acid synthesis (n=24), linked, N-acetylglucosamine substituted, EC 2.7.8.-
   Anteisopentadecanoyllipoteichoic acid (n=24), linked, unsubstituted + 24 UDP-N-acetyl-alpha-D-glucosamine(2-) <=> Anteisopentadecanoyllipoteichoic acid (n=24), linked, N-acetyl-D-glucosamine + 24 H+ + 24 UDP  (cytosol)
   Genes: TW14425_RS0121045

16. anteisoheptadecanoyl-lipoteichoic acid synthesis (n=24), linked, N-acetylglucosamine substituted, EC 2.7.8.-
   Anteisoheptadecanoyllipoteichoic acid (n=24), linked, unsubstituted + 24 UDP-N-acetyl-alpha-D-glucosamine(2-) <=> Anteisoheptadecanoyllipoteichoic acid (n=24), linked, N-acetyl-D-glucosamine + 24 H+ + 24 UDP  (cytosol)
   Genes: TW14425_RS0121045

17. isotetradecanoyl-lipoteichoic acid synthesis (n=24), linked, N-acetylglucosamine substituted, EC 2.7.8.-
   Isotetradecanoyllipoteichoic acid (n=24), linked, unsubstituted + 24 UDP-N-acetyl-alpha-D-glucosamine(2-) <=> 24 H+ + Isotetradecanoyllipoteichoic acid (n=24), linked, N-acetyl-D-glucosamine + 24 UDP  (cytosol)
   Genes: TW14425_RS0121045

18. isopentadecanoyl-lipoteichoic acid synthesis (n=24), linked, N-acetylglucosamine substituted, EC 2.7.8.-
   Isopentadecanoyllipoteichoic acid (n=24), linked, unsubstituted + 24 UDP-N-acetyl-alpha-D-glucosamine(2-) <=> 24 H+ + Isopentadecanoyllipoteichoic acid (n=24), linked, N-acetyl-D-glucosamine + 24 UDP  (cytosol)
   Genes: TW14425_RS0121045

19. isohexadecanoyl-lipoteichoic acid synthesis (n=24), linked, N-acetylglucosamine substituted, EC 2.7.8.-
   Isohexadecanoyllipoteichoic acid (n=24), linked, unsubstituted + 24 UDP-N-acetyl-alpha-D-glucosamine(2-) <=> 24 H+ + Isohexadecanoyllipoteichoic acid (n=24), linked, N-acetyl-D-glucosamine + 24 UDP  (cytosol)
   Genes: TW14425_RS0121045

20. isoheptadecanoyl-lipoteichoic acid synthesis (n=24), linked, N-acetylglucosamine substituted, EC 2.7.8.-
   Isoheptadecanoyllipoteichoic acid (n=24), linked, unsubstituted + 24 UDP-N-acetyl-alpha-D-glucosamine(2-) <=> 24 H+ + Isoheptadecanoyllipoteichoic acid (n=24), linked, N-acetyl-D-glucosamine + 24 UDP  (cytosol)
   Genes: TW14425_RS0121045

21. UDP-N-acetylenolpyruvoylglucosamine reductase, EC 1.1.1.158
   H+ + NADPH + UDP-N-acetyl-3-O-(1-carboxyvinyl)-D-glucosamine => NADP+ + UDP-N-acetylmuramate  (cytosol)
   Genes: TW14425_RS0121610

22. UDP-N-acetylmuramoyl-L-alanine synthetase, EC 6.3.2.8
   L-alanine + ATP + UDP-N-acetylmuramate => ADP + H+ + phosphate + UDP-N-acetylmuramoyl-L-alanine  (cytosol)
   Genes: TW14425_RS0110950

23. UDP-N-acetylmuramoyl-L-alanyl-D-glutamate synthetase, EC 6.3.2.9
   ATP + D-Glutamate + UDP-N-acetylmuramoyl-L-alanine => ADP + H+ + phosphate + UDP-N-acetylmuramoyl-L-alanyl-D-glutamate  (cytosol)
   Genes: TW14425_RS0110965

24. UDP-N-acetylmuramoyl-L-alanyl-D-glutamyl-meso-2,6-diaminopimelate synthetase, EC 6.3.2.13
   meso-2,6-Diaminoheptanedioate + ATP + UDP-N-acetylmuramoyl-L-alanyl-D-glutamate => ADP + H+ + phosphate + UDP-N-acetylmuramoyl-L-alanyl-D-gamma-glutamyl-meso-2,6-diaminopimelate  (cytosol)
   Genes: TW14425_RS0110980

25. UDP-N-acetylmuramoyl-L-alanyl-D-glutamyl-meso-2,6-diaminopimeloyl-D-alanyl-D-alanine synthetase, EC 6.3.2.15
   D-Alanyl-D-alanine + ATP + UDP-N-acetylmuramoyl-L-alanyl-D-gamma-glutamyl-meso-2,6-diaminopimelate => ADP + H+ + phosphate + UDP-N-acetylmuramoyl-L-alanyl-D-glutamyl-meso-2,6-diaminopimeloyl-D-alanyl-D-alanine  (cytosol)

26. phospho-N-acetylmuramoyl-pentapeptide-transferase (meso-2,6-diaminopimelate), EC 2.7.8.13
   Undecaprenyl phosphate + UDP-N-acetylmuramoyl-L-alanyl-D-glutamyl-meso-2,6-diaminopimeloyl-D-alanyl-D-alanine => Undecaprenyl-diphospho-N-acetylmuramoyl-L-alanyl-D-glutamyl-meso-2,6-diaminopimeloyl-D-alanyl-D-alanine + UMP  (cytosol)
   Genes: TW14425_RS0110970

27. UDP-N-acetylglucosamine-N-acetylmuramyl-(pentapeptide)pyrophosphoryl-undecaprenol N-acetylglucosamine transferase, EC 2.4.1.227
   UDP-N-acetyl-alpha-D-glucosamine(2-) + Undecaprenyl-diphospho-N-acetylmuramoyl-L-alanyl-D-glutamyl-meso-2,6-diaminopimeloyl-D-alanyl-D-alanine => H+ + Undecaprenyl-diphospho-N-acetylmuramoyl-(N-acetylglucosamine)-L-ala-D-glu-meso-2,6-diaminopimeloyl-D-ala-D-ala + UDP  (cytosol)
   Genes: TW14425_RS0110955

28. glutamine synthetase (uaagmda), EC 6.3.1.2
   ATP + Ammonium + Undecaprenyl-diphospho-N-acetylmuramoyl-(N-acetylglucosamine)-L-ala-D-glu-meso-2,6-diaminopimeloyl-D-ala-D-ala => ADP + H+ + phosphate + Undecaprenyl-diphospho-N-acetylmuramoyl-(N-acetylglucosamine)-L-alanyl-D-glutaminyl-meso-2,6-diaminopimeloyl-D-alanyl-D-alanine  (cytosol)
   Genes: TW14425_RS0121250

29. Peptidoglycan subunit synthesis
   Peptidoglycan polymer (n-1 subunits) + H+ + Undecaprenyl-diphospho-N-acetylmuramoyl-(N-acetylglucosamine)-L-ala-D-glu-meso-2,6-diaminopimeloyl-D-ala-D-ala => Peptidoglycan polymer (n subunits) + CO2 + Undecaprenyl diphosphate  (cytosol)
   Genes: TW14425_RS0118895 or TW14425_RS0107090

30. undecaprenyl-diphosphatase, EC 3.6.1.27
   H2O + Undecaprenyl diphosphate => H+ + phosphate + Undecaprenyl phosphate  (cytosol)
   Genes: TW14425_RS0110115

31. UDP-N-acetylglucosamine:undecaprenylphosphate N-acetylglucosamine -1-phosphate transferase, EC 2.7.8.33
   UDP-N-acetyl-alpha-D-glucosamine(2-) + Undecaprenyl phosphate => UMP + Undecaprenyl diphospho N-acetyl-glucosamine  (cytosol)
   Genes: TW14425_RS0121045

32. phospho-N-acetylmuramoyl-pentapeptide-transferase (gamma-glutamate), EC 2.7.8.13
   UDP-N-acetylmuramoyl-L-alanyl-gamma-D-glutamyl-L-lysyl-D-alanyl-D-alanine + Undecaprenyl phosphate => Undecaprenyl-diphospho-N-acetylmuramoyl-L-alanyl-gamma-D-glutamyl-L-lysyl-D-alanyl-D-alanine + UMP  (cytosol)
   Genes: TW14425_RS0110970

33. UDP-N-acetylglucosamine-N-acetylmuramyl-(pentapeptide)pyrophosphoryl-undecaprenol N-acetylglucosamine transferase, EC 2.4.1.227
   Undecaprenyl-diphospho-N-acetylmuramoyl-L-alanyl-gamma-D-glutamyl-L-lysyl-D-alanyl-D-alanine + UDP-N-acetyl-alpha-D-glucosamine(2-) => H+ + Undecaprenyl-diphospho-N-acetylmuramoyl-(N-acetylglucosamine)-L-alanyl-gamma-D-glutamyl-L-lysyl-D-alanyl-D-alanine + UDP  (cytosol)
   Genes: TW14425_RS0110955

34. glutamine synthetase (uaaGgla), EC 6.3.1.2
   ATP + Ammonium + Undecaprenyl-diphospho-N-acetylmuramoyl-(N-acetylglucosamine)-L-alanyl-gamma-D-glutamyl-L-lysyl-D-alanyl-D-alanine => ADP + H+ + phosphate + Undecaprenyl-diphospho-N-acetylmuramoyl-(N-acetylglucosamine)-L-alanyl-D-isoglutaminyl-L-lysyl-D-alanyl-D-alanine  (cytosol)
   Genes: TW14425_RS0121250

35. Undecaprenyl diphosphate synthase, EC 2.5.1.31
   Farnesyl diphosphate + 8 Isopentenyl diphosphate => 8 Diphosphate + Undecaprenyl diphosphate  (cytosol)
   Genes: TW14425_RS0119010

36. URFGTT, EC 2.1.1.-
   2-Octaprenyl-6-methoxy-1,4-benzoquinone + S-Adenosyl-L-methionine => 2-Octaprenyl-3-methyl-6-methoxy-1,4-benzoquinone + S-Adenosyl-L-homocysteine + H+  (cytosol)
   Genes: 913087.3.4465_13.peg

Genes: TW14425_RS0121045, TW14425_RS0105650, TW14425_RS0105655, 913087.3.3157_5_4.peg, TW14425_RS0121250, TW14425_RS0114505, TW14425_RS0103295, TW14425_RS0110105, TW14425_RS0110970, TW14425_RS0118895, TW14425_RS0107090, 913087.3.1854_3.peg, TW14425_RS0121015, TW14425_RS0121010, TW14425_RS0110980, TW14425_RS0110955, TW14425_RS0110965, TW14425_RS0110950, TW14425_RS0121610, TW14425_RS0110115, TW14425_RS0119010, 913087.3.4465_13.peg